Propanoate metabolism in Pseudomonas aeruginosa 2192
Subsystem of AGORA2 Pseudomonas aeruginosa 2192, a genome-scale metabolic model of Pseudomonas aeruginosa 2192, version 2.01. It holds 14 reactions and 37 genes.
Reactions are grouped by the subsystem they have in other AGORA2 strains.

1. 2-Hydroxybutyrate:NAD+ Oxidoreductase (2HBO), EC 1.1.1.27
   2-Hydroxybutyrate + NAD+ <-> 2-Oxobutanoate + H+ + NADH  (cytoplasm)
   Genes: PA2G_RS26515 or PA2G_RS07610

2. Acetoacetyl Coenzyme A:Acetate Coa-Transferase (AACOAT), EC 6.2.1.16
   Acetoacetate + ATP + CoA -> Acetoacetyl-CoA + AMP + Diphosphate  (cytoplasm)
   Genes: PA2G_RS05580 or WP_004349512.1 or PA2G_RS08545 or ((PA2G_RS13920 or PA2G_RS11640 or PA2G_RS08545 or PA2G_RS13925 or WP_003091643.1 or PA2G_RS03000 or WP_003103012.1 or WP_003091644.1 or PA2G_RS16995 or PA2G_RS10290) and unknown gene)

3. (S)-Methylmalonyl-CoA hydrolase (MMCOAH)
   H2O + (S)-methylmalonyl-CoA(5-) <-> Methylmalonate + CoA + H+  (cytoplasm)
   Genes: PA2G_RS19810 or PA2G_RS09255 or PA2G_RS16385

4. 3-Oxopropanoate:NADP+ oxidoreductase (decarboxylating, CoA-acetylating) (MMSAD5)
   CoA + 3-oxopropanoate + NADP+ <-> H+ + Malonyl-CoA + NADPH  (cytoplasm)
   Genes: WP_003111187.1 or PA2G_RS13010 or PA2G_RS13970

5. Malonyl CoA pyruvate carboxytransferase (MALCOAPYRCT)
   Malonyl-CoA + Pyruvate <-> Acetyl-CoA + Oxaloacetate  (cytoplasm)
   Genes: WP_003084569.1 or PA2G_RS22120

6. 2-Methylcitrate Synthase (MCITS), EC 2.3.3.5
   H2O + Oxaloacetate + Propanoyl-CoA -> 2-methylcitrate(3-) + CoA + H+  (cytoplasm)

7. 2-methylcitrate dehydratase (MCITD), EC 4.2.1.79
   2-methylcitrate(3-) -> (Z)-but-2-ene-1,2,3-tricarboxylate + H2O  (cytoplasm)
   Genes: WP_004353251.1 or WP_003103059.1 or PA2G_RS30370 or PA2G_RS30380

8. 2-methylisocitrate dehydratase (MICITD), EC 4.2.1.99
   (Z)-but-2-ene-1,2,3-tricarboxylate + H2O -> (2S,3R)-3-hydroxybutane-1,2,3-tricarboxylate  (cytoplasm)

9. methylisocitrate lyase (MCITL2), EC 4.1.3.30
   (2S,3R)-3-hydroxybutane-1,2,3-tricarboxylate <-> Pyruvate + Succinate  (cytoplasm)
   Genes: PA2G_RS30390 or WP_003103044.1

10. S 2 Methyl 3 oxopropanoyl CoA pyruvate carboxyltransferase (PYRCT)
   (S)-methylmalonyl-CoA(5-) + Pyruvate <-> Oxaloacetate + Propanoyl-CoA  (cytoplasm)
   Genes: WP_003084569.1 or PA2G_RS22120

11. Phosphate acetyltransferase (PTA2), EC 2.3.1.8
   phosphate + Propanoyl-CoA -> CoA + Propanoyl phosphate  (cytoplasm)
   Genes: PA2G_RS30870 or WP_003114221.1

12. Propionate kinase (PPAKr), EC 2.7.2.1
   ADP + Propanoyl phosphate <-> ATP + Propionate  (cytoplasm)
   Genes: WP_003085814.1 or PA2G_RS30875

13. Acetate Coenzyme A Ligase (ADP-Forming) (ACCOAL), EC 6.2.1.13
   ATP + CoA + Propionate -> ADP + phosphate + Propanoyl-CoA  (cytoplasm)
   Genes: PA2G_RS15510 and (PA2G_RS26715 or PA2G_RS31135 or WP_003095161.1 or WP_003110260.1)

14. Acetyl Coenzyme A Synthase (Propionate) (ACS2), EC 6.2.1.17
   ATP + CoA + Propionate -> AMP + Propanoyl-CoA + Diphosphate  (cytoplasm)
   Genes: PA2G_RS15510

Genes: PA2G_RS26515, PA2G_RS07610, PA2G_RS05580, WP_004349512.1, PA2G_RS08545, PA2G_RS13920, PA2G_RS11640, PA2G_RS13925, WP_003091643.1, PA2G_RS03000, WP_003103012.1, WP_003091644.1, PA2G_RS16995, PA2G_RS10290, PA2G_RS15510, PA2G_RS26715, PA2G_RS31135, WP_003095161.1, WP_003110260.1, WP_003084569.1, PA2G_RS22120, WP_004353251.1, WP_003103059.1, PA2G_RS30370, PA2G_RS30380, PA2G_RS30390, WP_003103044.1, PA2G_RS19810, PA2G_RS09255, PA2G_RS16385, WP_003111187.1, PA2G_RS13010, PA2G_RS13970, WP_003085814.1, PA2G_RS30875, PA2G_RS30870, WP_003114221.1